Lactobacillus paralimentarius DSM 13238 = JCM 10415 (Tjmoutinho/Lactobacillus), a genome-scale metabolic model of Companilactobacillus paralimentarius DSM 13238 = JCM 10415: subsystems with one or two reactions
The model file names no subsystems; reactions are grouped by the subsystem or pathway that their identifiers have in BiGG, VMH, KEGG or MetaCyc, so a group may be only a fragment of its pathway.

1. trans-2-Methyl-5-isopropylhexa-2,5-dienal dehydrogenase, EC 1.2.1.-
   H2O + NAD + trans-2-Methyl-5-isopropylhexa-2,5-dienal <-> NADH + 2 H+ + trans-2-Methyl-5-isopropylhexa-2,5-dienoic acid  (cytosol)
   Genes: 1122151_._3_._peg_._2030
2. cis-2-Methyl-5-isopropylhexa-2,5-dienal dehydrogenase, EC 1.2.1.-
   H2O + NAD + cis-2-Methyl-5-isopropylhexa-2,5-dienal <-> NADH + 2 H+ + cis-2-Methyl-5-isopropylhexa-2,5-dienoic acid  (cytosol)
   Genes: 1122151_._3_._peg_._2030
Subsystem: Limonene and pinene degradation

1. sn-glycerol 3-phosphate:ubiquinone-8 oxidoreductase, EC 1.1.5.3, 1.1.99.5
   Glycerol-3-phosphate + Ubiquinone-8 -> Glycerone-phosphate + Ubiquinol-8  (cytosol)
   Genes: 1122151_._3_._peg_._27
2. anaerobic glycerol-3-phosphate dehydrogenase, EC 1.1.5.3, 1.1.99.5
   Glycerol-3-phosphate + 2-Demethylmenaquinone 8 <-> Glycerone-phosphate + 2-Demethylmenaquinol 8  (cytosol)
   Genes: 1122151_._3_._peg_._27
Subsystem: glycerol-3-phosphate to cytochrome bo oxidase electron transfer

1. diphosphate phosphohydrolase, EC 3.6.1.1
   H2O + PPi -> 2 Phosphate + H+  (cytosol)
   Genes: 1122151_._3_._peg_._727
Subsystem: (aminomethyl)phosphonate degradation

1. D-erythrose 4-phosphate:NAD+ oxidoreductase, EC 1.2.1.72
   H2O + NAD + D-Erythrose4-phosphate -> NADH + 2 H+ + 4-Phosphoerythronate  (cytosol)
   Genes: 1122151_._3_._peg_._1769 or 1122151_._3_._peg_._1770 or 1122151_._3_._peg_._905
2. Pyridoxal 5-phosphate synthase
   L-Glutamine + Glyceraldehyde3-phosphate + D-Ribulose5-phosphate -> 3 H2O + Phosphate + Pyridoxal phosphate + L-Glutamate + H+  (cytosol)
Subsystem: Vitamin B6 metabolism

1. CTP:ethanolamine-phosphate cytidylyltransferase, EC 2.7.7.14
   CTP + Ciliatine <-> PPi + H+ + CMPciliatine  (cytosol)
   Genes: 1122151_._3_._peg_._188
2. 2-Phosphonoacetaldehyde phosphonohydrolase, EC 3.11.1.1
   H2O + Phosphonoacetaldehyde -> Phosphate + H+ + Acetaldehyde  (cytosol)
   Genes: 1122151_._3_._peg_._132
Subsystem: Phosphonate and phosphinate metabolism

1. ATP:acetate phosphotransferase, EC 2.7.2.1, 2.7.2.15
   ATP + Acetate <-> ADP + Acetylphosphate  (cytosol)
   Genes: 1122151_._3_._peg_._1477 or 1122151_._3_._peg_._1478 or 1122151_._3_._peg_._1820 or 1122151_._3_._peg_._2374 or 1122151_._3_._peg_._2453
2. acetyl-CoA:phosphate acetyltransferase, EC 2.3.1.8
   Phosphate + Acetyl-CoA <-> CoA + Acetylphosphate  (cytosol)
   Genes: 1122151_._3_._peg_._2223 or 1122151_._3_._peg_._2224
Subsystem: Taurine and hypotaurine metabolism

1. 2-deoxy-D-gluconate 3-dehydrogenase, EC 1.1.1.125
   NAD + 2-Deoxy-D-gluconate <-> NADH + H+ + 3-Dehydro-2-deoxy-D-gluconate  (cytosol)
   Genes: 1122151_._3_._peg_._2320
Subsystem: 2-deoxy-D-glucose 6-phosphate degradation

1. 1D-myo-Inositol 1-phosphate phosphohydrolase, EC 3.1.3.25
   H2O + Inositol 1-phosphate -> Phosphate + L-Inositol  (cytosol)
   Genes: 1122151_._3_._peg_._472
2. 1D-myo-Inositol 4-phosphate phosphohydrolase, EC 3.1.3.25
   H2O + Inositol 4-phosphate -> Phosphate + L-Inositol  (cytosol)
   Genes: 1122151_._3_._peg_._472
Subsystem: Inositol phosphate metabolism

1. N-(D-1-carboxyethyl)-beta-alanine:NAD+ oxidoreductase (beta-alanine-forming), EC 1.5.1.26
   H2O + NAD + beta-Alanopine <-> NADH + Pyruvate + H+ + beta-Alanine  (cytosol)
   Genes: 1122151_._3_._peg_._2445 or 1122151_._3_._peg_._748
Subsystem: pyruvate fermentation to opines

1. acetaldehyde:NAD+ oxidoreductase (CoA-acetylating), EC 1.2.1.10
   NAD + CoA + Acetaldehyde <-> NADH + Acetyl-CoA + H+  (cytosol)
   Genes: 1122151_._3_._peg_._1164 or 1122151_._3_._peg_._1171 or 1122151_._3_._peg_._1817
Subsystem: Phenylalanine metabolism

1. Acetyl-CoA:acetyl-CoA C-acetyltransferase, EC 2.3.1.9
   2 Acetyl-CoA <-> CoA + Acetoacetyl-CoA  (cytosol)
   Genes: 1122151_._3_._peg_._426 or 1122151_._3_._peg_._426
2. primary_alcohol:NAD+ oxidoreductase, EC 1.1.1.1, 1.1.1.71
   NAD + 1-Alcohol <-> NADH + H+ + RCHO  (cytosol)
   Genes: 1122151_._3_._peg_._1164 or 1122151_._3_._peg_._1446 or 1122151_._3_._peg_._1565 or 1122151_._3_._peg_._1817 or 1122151_._3_._peg_._2050 or 1122151_._3_._peg_._2051
Subsystem: Fatty Acid Degradation

1. UDP-N-acetyl-D-mannosamine:N-acetyl-beta-D-glucosaminyldiphosphoundecaprenol beta-1,4-N-acetylmannosaminyltransferase, EC 2.4.1.187
   UDP-N-acetyl-D-mannosamine + Undecaprenyl diphospho N-acetyl-glucosamine <-> UDP + N-Acetyl-beta-D-mannosaminyl-1,4-N-acetyl-D- glucosaminyldiphosphoundecaprenol  (cytosol)
   Genes: 1122151_._3_._peg_._2001
Subsystem: poly(ribitol phosphate) wall teichoic acid biosynthesis I (B. subtilis)

1. rxn07312, EC 2.1.1.41
   S-Adenosyl-L-methionine + Cycloartenol <-> S-Adenosyl-homocysteine + H+ + 24-Methylenecycloartanol  (cytosol)
   Genes: 1122151_._3_._peg_._749 or 1122151_._3_._peg_._750
2. S-Adenosyl-L-methionine:zymosterol C-methyltransferase, EC 2.1.1.41
   S-Adenosyl-L-methionine + Zymosterol <-> S-Adenosyl-homocysteine + H+ + Fecosterol  (cytosol)
   Genes: 1122151_._3_._peg_._749 or 1122151_._3_._peg_._750
Subsystem: Steroid biosynthesis

1. sucrose:sucrose 1'-beta-D-fructosyltransferase, EC 2.4.1.99
   2 Sucrose <-> D-Glucose + 1F-beta-D-Fructosylsucrose  (cytosol)
   Genes: 1122151_._3_._peg_._1999
Subsystem: fructan biosynthesis

1. glycerol transport in/out via diffusion reversible
   Glycerol [cytosol] <-> Glycerol [extracellular]
   Genes: 1122151_._3_._peg_._1013 or 1122151_._3_._peg_._534
Subsystem: glycerol degradation I

1. ATP:3'-dephospho-CoA 5-triphosphoribosyltransferase, EC 2.4.2.52, 2.7.8.25
   ATP + Dephospho-CoA <-> Adenine + 2'-(5''-triphosphoribosyl)-3'-dephospho-CoA  (cytosol)
   Genes: 1122151_._3_._peg_._564
Subsystem: citrate lyase activation

1. 3alpha,7alpha,12alpha-trihydroxy-5beta-cholanoyl-CoA:propanoyl-CoA C-acyltransferase, EC 2.3.1.176
   Propionyl-CoA + Choloyl-CoA <-> CoA + 3alpha,7alpha,12alpha-Trihydroxy-5beta-24-oxocholestanoyl-CoA  (cytosol)
   Genes: 1122151_._3_._peg_._1015 or 1122151_._3_._peg_._1938 or 1122151_._3_._peg_._600
2. Propanoyl-CoA:acetyl-CoA C-acyltransferase, EC 2.3.1.176
   Propionyl-CoA + Chenodeoxycholoyl-CoA <-> CoA + 3alpha,7alpha-Dihydroxy-5beta-24-oxocholestanoyl-CoA  (cytosol)
   Genes: 1122151_._3_._peg_._1015 or 1122151_._3_._peg_._1938 or 1122151_._3_._peg_._600
Subsystem: Primary bile acid biosynthesis

1. rxn03762, EC 2.5.1.66
   L-Arginine + Glyceraldehyde3-phosphate <-> Phosphate + H+ + L-N2-(2-Carboxyethyl)arginine  (cytosol)
   Genes: 1122151_._3_._peg_._1243 or 1122151_._3_._peg_._1244 or 1122151_._3_._peg_._33
Subsystem: Clavulanic acid biosynthesis

1. acetyl-CoA:acetoacetyl-CoA C-acetyltransferase (thioester-hydrolysing, carboxymethyl-forming), EC 2.3.3.10, 4.1.3.5
   H2O + Acetyl-CoA + Acetoacetyl-CoA -> CoA + H+ + HMG-CoA  (cytosol)
   Genes: 1122151_._3_._peg_._428
Subsystem: Synthesis and degradation of ketone bodies

1. Shikimate:NADP+ 3-oxidoreductase, EC 1.1.1.25, 1.1.1.282
   NADP + Shikimate <-> NADPH + H+ + 3-Dehydroshikimate  (cytosol)
   Genes: 1122151_._3_._peg_._2321 or 1122151_._3_._peg_._2322
Subsystem: Phenylalanine, tyrosine and tryptophan biosynthesis

1. Glutathione: 15-HPETE oxidoreductase, EC 1.11.1.9
   2 GSH + 15(S)-HPETE <-> H2O + Oxidized glutathione + 15(S)-HETE  (cytosol)
   Genes: 1122151_._3_._peg_._2515
2. Glutathione: 5-HPETE oxidoreductase, EC 1.11.1.9
   2 GSH + 5(S)-HPETE <-> H2O + Oxidized glutathione + 5-HETE  (cytosol)
   Genes: 1122151_._3_._peg_._2515
Subsystem: Arachidonic acid metabolism

1. rxn07261, EC 2.7.8.1
   CMP + 2 H+ + Plasmenylethanolamine <-> CDPethanolamine + 1-Alkenyl-2-acylglycerol  (cytosol)
   Genes: 1122151_._3_._peg_._508
2. CDPethanolamine:1-alkyl-2-acylglycerol ethanolaminephosphotransferase, EC 2.7.8.1
   CDPethanolamine + 1-Alkyl-2-acylglycerol <-> CMP + 2 H+ + 1-Alkyl-2-acylglycerophosphoethanolamine  (cytosol)
   Genes: 1122151_._3_._peg_._508
Subsystem: Ether lipid metabolism

1. ATP:lipoate adenylyltransferase, EC 2.7.7.63
   ATP + Lipoate <-> PPi + Lipoyl-AMP  (cytosol)
   Genes: 1122151_._3_._peg_._2122 or 1122151_._3_._peg_._617
Subsystem: Lipoic acid metabolism

1. UDP galactose:undecaprenyl-phosphate galactose phosphotransferase, EC 2.7.8.6
   UDP-galactose + Undecaprenylphosphate <-> UMP + alpha-D-Galactosyl-diphosphoundecaprenol  (cytosol)
   Genes: 1122151_._3_._peg_._1960 or 1122151_._3_._peg_._2484
Subsystem: succinoglycan biosynthesis

1. L-ascorbate 6-phosphate lactonase, EC 3.1.1.-
   H2O + L-Ascorbate 6-phosphate -> 3-keto-L-gulonate-6-phosphate  (cytosol)
   Genes: 1122151_._3_._peg_._627
2. rxn07493, EC 2.7.7.-, 2.7.7.69
   Phosphate + H+ + GDP-L-galactose <-> GDP + L-Galactose 1-phosphate  (cytosol)
   Genes: 1122151_._3_._peg_._2508
Subsystem: Ascorbate and aldarate metabolism

1. rxn03921, EC 1.2.1.-
   H2O + NAD + 1-Hydroxy-2-naphthaldehyde <-> NADH + 2 H+ + 1-Hydroxy-2-naphthoate  (cytosol)
   Genes: 1122151_._3_._peg_._2030
2. 2-formylbenzoate:NAD+ oxidoreductase, EC 1.2.1.78
   H2O + NAD + o-Formylbenzoic acid <-> NADH + 2 H+ + Phthalate  (cytosol)
   Genes: 1122151_._3_._peg_._2030
Subsystem: Polycyclic aromatic hydrocarbon degradation

1. 6-Amino-2-oxohexanoate cyclation
   2-Oxo-6-aminocaproate -> H2O + H+ + delta1-Piperideine-2-carboxylate  (cytosol)
2. N2-(D-1-carboxylethyl)-L-lysine:NADP+ oxidoreductase (L-lysine-forming), EC 1.5.1.16
   H2O + NADP + Lysopine <-> NADPH + Pyruvate + L-Lysine + H+  (cytosol)
   Genes: 1122151_._3_._peg_._1494
Subsystem: Lysine degradation

1. trans-3-Chloro-2-propene-1-ol:NAD+ oxidoreductase, EC 1.1.1.1
   NAD + trans-3-Chloro-2-propene-1-ol <-> NADH + H+ + 3-Chloroallyl aldehyde  (cytosol)
   Genes: 1122151_._3_._peg_._1164 or 1122151_._3_._peg_._1446 or 1122151_._3_._peg_._1565 or 1122151_._3_._peg_._1817 or 1122151_._3_._peg_._2050 or 1122151_._3_._peg_._2051
2. cis-3-Chloro-2-propene-1-ol:NAD+ oxidoreductase, EC 1.1.1.1
   NAD + cis-3-Chloro-2-propene-1-ol <-> NADH + H+ + cis-3-Chloroallyl aldehyde  (cytosol)
   Genes: 1122151_._3_._peg_._1164 or 1122151_._3_._peg_._1446 or 1122151_._3_._peg_._1565 or 1122151_._3_._peg_._1817 or 1122151_._3_._peg_._2050 or 1122151_._3_._peg_._2051
Subsystem: Chloroalkane and chloroalkene degradation

1. rxn03721, EC 3.1.8.1
   H2O + DNTP <-> H+ + PNP + DETP  (cytosol)
   Genes: 1122151_._3_._peg_._132
2. rxn03837, EC 3.1.8.1
   H2O + Paraoxon <-> H+ + PNP + Diethylphosphoric acid  (cytosol)
   Genes: 1122151_._3_._peg_._132
Subsystem: Aminobenzoate degradation

1. S-Adenosyl-L-methionine:5,7,4'-trihydroxyflavone 4'-O-methyltransferase, EC 2.1.1.75
   S-Adenosyl-L-methionine + Apigenin <-> S-Adenosyl-homocysteine + H+ + Acacetin  (cytosol)
   Genes: 1122151_._3_._peg_._894
2. beta-D-glucuronoside glucuronosohydrolase, EC 3.2.1.31
   H2O + Luteolin 7-O-[beta-D-glucuronosyl-(1->2)-beta-D-glucuronide]-4'-O-beta-D- glucuronide <-> Glucuronate + Luteolin 7-O-beta-D-diglucuronide  (cytosol)
   Genes: 1122151_._3_._peg_._1278
Subsystem: Flavone and flavonol biosynthesis

1. (R)-Acetoin racemase, EC 5.1.2.4
   ACTN <-> (S)-Acetoin  (cytosol)
   Genes: 1122151_._3_._peg_._1409
2. Acetoacetate:CoA ligase (AMP-forming), EC 6.2.1.16
   ATP + CoA + Acetoacetate -> PPi + AMP + H+ + Acetoacetyl-CoA  (cytosol)
   Genes: 1122151_._3_._peg_._254 or 1122151_._3_._peg_._261
Subsystem: Butanoate metabolism

1. Farnesyl diphosphate:Isopentenyl diphosphate farnesyl cistransferase, EC 2.5.1.-
   Isopentenyldiphosphate + Farnesyldiphosphate -> PPi + H+ + trans,trans,cis-Geranylgeranyl diphosphate  (cytosol)
   Genes: 1122151_._3_._peg_._1039
Subsystem: rubber biosynthesis

1. nitrite:NADP+ oxidoreductase, EC 1.7.1.2, 1.7.1.3
   H2O + NADP + Nitrite <-> NADPH + H+ + Nitrate  (cytosol)
   Genes: 1122151_._3_._peg_._1914
Subsystem: Nitrogen metabolism

1. dimethylallyl-diphosphate:leachianone-G 2''-dimethylallyltransferase, EC 2.5.1.71
   DMAPP + Leachianone G <-> PPi + H+ + Sophoraflavanone G  (cytosol)
   Genes: 1122151_._3_._peg_._214
Subsystem: sophoraflavanone G biosynthesis

1. Phosphoenolpyruvate:glycerone phosphotransferase, EC 2.7.1.121
   Phosphoenolpyruvate + Glycerone <-> Pyruvate + Glycerone-phosphate  (cytosol)
   Genes: 1122151_._3_._peg_._2123 or 1122151_._3_._peg_._2123 or 1122151_._3_._peg_._2124 or 1122151_._3_._peg_._2125
Subsystem: glycerol degradation V

1. rxn11040, EC 1.1.1.343, 1.1.1.44
   NAD + 6-Phospho-D-gluconate <-> NADH + CO2 + D-Ribulose5-phosphate  (cytosol)
   Genes: 1122151_._3_._peg_._1837 or 1122151_._3_._peg_._194
Subsystem: heterolactic fermentation

1. F(1)-ATPase, EC 3.6.3.14, 7.1.2.2
   ADP [cytosol] + Phosphate [cytosol] + 4 H+ [extracellular] <-> H2O [cytosol] + ATP [cytosol] + 3 H+ [cytosol]
   Genes: 1122151_._3_._peg_._556 and 1122151_._3_._peg_._557 and 1122151_._3_._peg_._558 and 1122151_._3_._peg_._559
Subsystem: ATP biosynthesis

1. alanine racemase, EC 5.1.1.1
   L-Alanine <-> D-Alanine  (cytosol)
   Genes: 1122151_._3_._peg_._40 or (1122151_._3_._peg_._1381 or 1122151_._3_._peg_._1382)
2. D-AlanineD-Alanine ligase (ADP-forming), EC 6.3.2.4
   ATP + 2 D-Alanine -> ADP + Phosphate + H+ + Ala-Ala  (cytosol)
Subsystem: D-Alanine metabolism

1. Palmitate:CoA ligase (AMP-forming), EC 6.2.1.3
   ATP + CoA + Palmitate -> PPi + AMP + H+ + Palmitoyl-CoA  (cytosol)
   Genes: 1122151_._3_._peg_._254 or 1122151_._3_._peg_._261
2. FabH, EC 2.3.1.180
   CoA + CO2 + Acetoacetyl-ACP -> Acetyl-CoA + Malonyl-acyl-carrierprotein-  (cytosol)
Subsystem: Fatty acid biosynthesis

1. CTP:3-deoxy-D-manno-octulosonate cytidylyltransferase, EC 2.7.7.38
   CTP + KDO -> PPi + H+ + CMP-KDO  (cytosol)
   Genes: 1122151_._3_._peg_._1040
Subsystem: Lipopolysaccharide biosynthesis

1. D-lactate dehydrogenase, EC 1.1.-.-, 1.1.2.4, 1.1.5.-
   D-Lactate + Ubiquinone-8 -> Pyruvate + Ubiquinol-8  (cytosol)
   Genes: 1122151_._3_._peg_._481 or 1122151_._3_._peg_._964
Subsystem: superpathway of methylglyoxal degradation

1. 2'-hydroxybiphenyl-2-sulfinate sulfohydrolase, EC 3.13.1.3
   H2O + 2'-Hydroxybiphenyl-2-sulfinate <-> Sulfite + 2-Biphenylol  (cytosol)
   Genes: 1122151_._3_._peg_._1581 or 1122151_._3_._peg_._2081 or 1122151_._3_._peg_._2082 or 1122151_._3_._peg_._2253 or 1122151_._3_._peg_._2254
Subsystem: dibenzothiophene desulfurization

1. 3-Ketolactose galactohydrolase, EC 3.2.1.23
   H2O + 3-Ketolactose <-> beta-D-Glucose + 3-Keto-beta-D-galactose  (cytosol)
   Genes: 1122151_._3_._peg_._1875 or 1122151_._3_._peg_._1876
Subsystem: lactose degradation II

1. violaxanthin-neoxanthin isomerase (epoxide-opening), EC 5.3.99.9
   Violaxanthin <-> Neoxanthin  (cytosol)
   Genes: 1122151_._3_._peg_._1152 or 1122151_._3_._peg_._1289 or 1122151_._3_._peg_._1290
2. violaxanthin-neoxanthin isomerase (epoxide-opening), EC 5.3.99.9
   9'-cis-Neoxanthin <-> 9-cis-Violaxanthin  (cytosol)
   Genes: 1122151_._3_._peg_._1152 or 1122151_._3_._peg_._1289 or 1122151_._3_._peg_._1290
Subsystem: Carotenoid biosynthesis

1. (Z)-phenylacetaldehyde-oxime hydro-lyase, EC 4.99.1.7
   (Z)-Phenylacetaldehyde oxime <-> H2O + Benzyl cyanide  (cytosol)
   Genes: 1122151_._3_._peg_._40
Subsystem: Cyanoamino acid metabolism

1. Trichloroethanol:NAD+ oxidoreductase, EC 1.1.1.1
   NADH + H+ + Chloral hydrate <-> H2O + NAD + Trichloroethanol  (cytosol)
   Genes: 1122151_._3_._peg_._1164 or 1122151_._3_._peg_._1446 or 1122151_._3_._peg_._1565 or 1122151_._3_._peg_._1817 or 1122151_._3_._peg_._2050 or 1122151_._3_._peg_._2051
Subsystem: Metabolism of xenobiotics by cytochrome P450

1. ATP:glycerol 3-phosphotransferase, EC 2.7.1.30
   ATP + Glycerol <-> ADP + H+ + Glycerol-3-phosphate  (cytosol)
   Genes: 1122151_._3_._peg_._1686 or 1122151_._3_._peg_._1687 or 1122151_._3_._peg_._2101 or 1122151_._3_._peg_._2102
2. Glycerol:NAD+ oxidoreductase, EC 1.1.1.-, 1.1.1.1, 1.1.1.21
   NAD + Glycerol <-> NADH + H+ + D-Glyceraldehyde  (cytosol)
   Genes: 1122151_._3_._peg_._1164 or 1122151_._3_._peg_._1446 or 1122151_._3_._peg_._1565 or 1122151_._3_._peg_._1817 or 1122151_._3_._peg_._2050 or 1122151_._3_._peg_._2051
Subsystem: Glycerolipid metabolism

1. CMP-N-acetylneuraminate:alpha-N-acetylneuraminyl-2,3-beta-D-galactoside alpha-2,8-N-acetylneuraminyltransferase, EC 2.4.99.8
   CMP-N-acetylneuraminate + GM3 <-> CMP + H+ + GD3  (cytosol)
   Genes: 1122151_._3_._peg_._1424
2. D-Galactosyl-N-acetyl-D-galactosaminyl-(N-acetylneuraminyl)-D- galactosyl-D-glucosylceramide galactohydrolase, EC 3.2.1.23
   H2O + GM1 <-> Galactose + GM2  (cytosol)
   Genes: 1122151_._3_._peg_._1875 or 1122151_._3_._peg_._1876
Subsystem: Glycosphingolipid biosynthesis - ganglio series

1. 4-Carboxymuconolactone carboxy-lyase, EC 4.1.1.44
   H+ + 4-Carboxymuconolactone -> CO2 + 3-oxoadipate-enol-lactone  (cytosol)
   Genes: 1122151_._3_._peg_._524
2. 4-hydroxybenzoate,NADH:oxygen oxidoreductase (1-hydroxylating, decarboxylating), EC 1.14.13.64
   H2O + NAD + CO2 + Quinol -> NADH + O2 + 2 H+ + 4-Hydroxybenzoate  (cytosol)
Subsystem: Benzoate degradation

1. acyl-coenzyme A ligase, EC 6.2.1.3
   ATP + CoA + ocdca -> PPi + AMP + H+ + strcoa  (cytosol)
   Genes: 1122151_._3_._peg_._254 or 1122151_._3_._peg_._261
2. acyl-coenzyme A ligase, EC 6.2.1.3
   ATP + CoA + Myristic acid -> PPi + AMP + H+ + Myristoyl-CoA  (cytosol)
   Genes: 1122151_._3_._peg_._254 or 1122151_._3_._peg_._261
Subsystem: long-chain fatty acid activation

1. rxn04658, EC 1.2.1.-
   NADPH + H+ + N2-Acetyl-L-aminoadipyl-delta-phosphate -> NADP + Phosphate + N2-Acetyl-L-aminoadipate semialdehyde  (cytosol)
   Genes: 1122151_._3_._peg_._2030
Subsystem: L-lysine biosynthesis V

1. biuret amidohydrolase, EC 3.5.1.84
   H2O + Biuret <-> NH3 + Allophanate  (cytosol)
   Genes: 1122151_._3_._peg_._1266 or 1122151_._3_._peg_._482
Subsystem: Atrazine degradation

1. 2-Oxoglutarate dehydrogenase complex, EC 1.2.1.M9, 1.2.4.2, 1.8.1.4
   NAD + CoA + 2-Oxoglutarate <-> NADH + CO2 + Succinyl-CoA  (cytosol)
   Genes: 1122151_._3_._peg_._549 or 1122151_._3_._peg_._550
Subsystem: superpathway of cytosolic glycolysis (plants), pyruvate dehydrogenase and TCA cycle

1. methyloxaloacetate carboxy-lyase (2-oxobutanoate-forming), EC 4.1.1.3
   CO2 + 2-Oxobutyrate <-> H+ + Methyloxaloacetate  (cytosol)
   Genes: 1122151_._3_._peg_._878
Subsystem: C5-Branched dibasic acid metabolism

1. 4-Hydroxyphenylpyruvate:oxygen oxidoreductase (decarboxylating), EC 1.2.3.13
   O2 + 2 p-hydroxyphenylpyruvate <-> 2 CO2 + 2 4-Hydroxyphenylacetate  (cytosol)
   Genes: 1122151_._3_._peg_._2167
2. 3,4-Dihydroxyphenylethyleneglycol:NAD+ oxidoreductase, EC 1.1.1.1
   NAD + 3,4-Dihydroxyphenylethyleneglycol <-> NADH + H+ + 3,4-Dihydroxymandelaldehyde  (cytosol)
   Genes: 1122151_._3_._peg_._1164 or 1122151_._3_._peg_._1446 or 1122151_._3_._peg_._1565 or 1122151_._3_._peg_._1817 or 1122151_._3_._peg_._2050 or 1122151_._3_._peg_._2051
Subsystem: Tyrosine metabolism

1. ATP:Sedoheptulose 7-phosphate 1-phosphotransferase, EC 2.7.1.11
   ATP + Sedoheptulose7-phosphate <-> ADP + H+ + Sedoheptulose 1,7-bisphosphate  (cytosol)
   Genes: (1122151_._3_._peg_._1438 or 1122151_._3_._peg_._1439) or 1122151_._3_._peg_._1972
Subsystem: sedoheptulose bisphosphate bypass

1. D-glucose-6-phosphate:NADP+ 1-oxidoreductase, EC 1.1.1.363, 1.1.1.49
   NADP + D-glucose-6-phosphate <-> NADPH + H+ + 6-phospho-D-glucono-1-5-lactone  (cytosol)
   Genes: 1122151_._3_._peg_._369
Subsystem: pentose phosphate pathway (oxidative branch) I

1. S-adenosyl-L-methionine:S-adenosyl-L-methionine 3-amino-3-carboxypropyltransferase, EC 2.5.1.43
   3 S-Adenosyl-L-methionine <-> 4 H+ + 3 5-Methylthioadenosine + Nicotianamine  (cytosol)
   Genes: 1122151_._3_._peg_._463
Subsystem: 2'-deoxymugineic acid phytosiderophore biosynthesis

1. D-Arabinonate hydro-lyase, EC 4.2.1.5
   D-Arabinonate <-> H2O + 2-Dehydro-3-deoxy-D-xylonate  (cytosol)
   Genes: 1122151_._3_._peg_._1818 or 1122151_._3_._peg_._1819 or 1122151_._3_._peg_._595
Subsystem: superpathway of pentose and pentitol degradation

1. UDP-N-acetyl-D-glucosamine:undecaprenyl-phosphate N-acetyl-D-glucosamine phosphotransferase, EC 2.7.8.33
   UDP-N-acetylglucosamine + Undecaprenylphosphate -> UMP + Undecaprenyl diphospho N-acetyl-glucosamine  (cytosol)
Subsystem: enterobacterial common antigen biosynthesis

1. 1,4-dihydroxy-2-naphthoate octaprenyltransferase, EC 2.5.1.74
   1-4-Dihydroxy-2-naphthoate + Farnesylfarnesylgeraniol -> CO2 + PPi + 2-Demethylmenaquinol 8  (cytosol)
2. S-adenosylmethione:2-demthylmenaquinole methyltransferase (menaquinone 8), EC 2.1.1.163
   S-Adenosyl-L-methionine + 2-Demethylmenaquinol 8 -> S-Adenosyl-homocysteine + H+ + Menaquinol 8  (cytosol)
Subsystem: superpathway of chorismate metabolism

1. S-adenosyl-L-methionine:N,N-dimethylglycine N-methyltransferase, EC 2.1.1.-, 2.1.1.157, 2.1.1.161
   S-Adenosyl-homocysteine + H+ + BET -> S-Adenosyl-L-methionine + Dimethylglycine  (cytosol)
2. S-adenosyl-L-methionine:sarcosine N-methyltransferase, EC 2.1.1.-, 2.1.1.156, 2.1.1.157
   S-Adenosyl-homocysteine + H+ + Dimethylglycine -> S-Adenosyl-L-methionine + Sarcosine  (cytosol)
Subsystem: glycine betaine biosynthesis IV (from glycine)

1. stearate-[acyl-carrier-protein] ligase, EC 6.2.1.20
   ATP + ocdca + ACP -> PPi + AMP + 2 H+ + Octadecanoyl-ACP  (cytosol)
Subsystem: heptadecane biosynthesis

1. (S)-3-methyl-2-oxopentanoate:NAD+ 2-oxidoreductase (CoA-methylbutanoylating), EC 1.2.1.-, 1.2.1.25
   NAD + CoA + 3MOP -> NADH + CO2 + 2-Methylbutyryl-CoA  (cytosol)
Subsystem: L-isoleucine degradation I

1. 4-methyl-2-oxopentanoate:NAD+ oxidoreductase (CoA-mehtylpropanoylating), EC 1.2.1.25
   NAD + CoA + 4MOP -> NADH + CO2 + Isovaleryl-CoA  (cytosol)
Subsystem: L-leucine degradation I